Path2Models BMID000000140384: Biosynthesis of unsaturated fatty acids
Organism: Mycobacterium africanum (strain GM041182)
14 reactions and 11 genes.
The model assigns no subsystems; reactions are grouped by the KEGG pathway of their KEGG reaction, so a group may be only a fragment of its pathway. Arrows are two-way because the pipeline did not curate directions.

- Oleoyl-[acyl-carrier protein] + 2 H2O + an oxidized electron acceptor <=> Octadecanoyl-[acyl-carrier protein] + AH2 + dioxygen in the intracellular. Acyl-[acyl-carrier-protein],hydrogen-donor:oxygen oxidoreductase (EC 1.14.19.2), encoded by MAF_08340 or MAF_11090.
- H(+) + NADH(2-) + (2E)-Octadecenoyl-[acp] <=> Octadecanoyl-[acyl-carrier protein] + NAD(+) in the intracellular. R07765 (EC 1.3.1.93), encoded by MAF_25390.
- 2 H2O + gamma-linolenoyl-CoA(4-) + an oxidized electron acceptor <=> AH2 + dioxygen + linoleoyl-CoA(4-) in the intracellular. Linoleoyl-CoA, hydrogen-donor:oxygen oxidoreductase (EC 1.14.19.3), encoded by MetaCyc_GJCK_3265_MONOMER.
- 2 H(+) + 2 ferrocytochrome b5 + stearoyl-CoA(4-) + dioxygen <=> 2 ferricytochrome b5 + 2 H2O + oleoyl-CoA(4-) in the intracellular. steroyl-CoA,hydrogen-donor:oxygen oxidoreductase (EC 1.14.19.1), encoded by MAF_08340 or MAF_11090.
- H2O + oleoyl-CoA(4-) <=> H(+) + CoA + oleate in the intracellular. Oleoyl-CoA hydrolase (EC 3.1.2.-, 3.1.2.2, 3.1.2.20), encoded by MAF_16300 or MAF_26230.
- H(+) + 3-Oxostearoyl-[acp] + NADPH <=> 3-Hydroxyoctadecanoyl-[acp] + NADP(+) in the intracellular. R07763 (EC 1.1.1.100), encoded by MAF_02430 or MAF_13740 or MAF_35150 or MAF_35710 or MAF_25390.
- H2O + (2E)-Octadecenoyl-[acp] <=> 3-Hydroxyoctadecanoyl-[acp] in the intracellular. R07764 (EC 4.2.1.134), encoded by MAF_25390.
- H(+) + 3-oxooctadecanoyl-CoA(4-) + NADPH <=> 3-hydroxyoctadecanoyl-CoA(4-) + NADP(+) in the intracellular. R07759 (EC 1.1.1.-, 1.1.1.211, 1.1.1.330), encoded by MAF_02430 or MAF_13740 or MAF_35150 or MAF_35710.
- H2O + trans-2-octadecenoyl-CoA(4-) <=> 3-hydroxyoctadecanoyl-CoA(4-) in the intracellular. R07760 (EC 4.2.1.-, 4.2.1.134, 4.2.1.17, 4.2.1.74), no gene assigned.
- CO(2) + 3-Oxostearoyl-[acp] + holo-[acyl-carrier protein] <=> carboxyacetyl-[acyl-carrier protein] + palmitoyl-[acyl-carrier protein] in the intracellular. R07762 (EC 2.3.1.179, 2.3.1.199, 2.3.1.41), encoded by MAF_25390.
- H2O + (2E,6Z,9Z,12Z,15Z,18Z)-Tetracosahexa-2,6,9,12,15,18-enoyl-CoA <=> (6Z,9Z,12Z,15Z,18Z)-3-Hydroxytetracosapenta-6,9,12,15,18-enoyl-CoA in the intracellular. R07951 (EC 4.2.1.-), encoded by MAF_08690.
- H2O + stearoyl-CoA(4-) <=> H(+) + CoA + stearate in the intracellular. Stearoyl-CoA hydrolase (EC 3.1.2.2, 3.1.2.20), encoded by MAF_16300 or MAF_26230.
- H2O + palmitoyl-CoA <=> H(+) + palmitate + CoA in the intracellular. Palmitoyl-CoA hydrolase (EC 3.1.2.2, 3.1.2.22), encoded by MAF_16300 or MAF_26230.
- H2O + (2E,6Z,9Z,12Z,15Z,18Z,21Z)-Tetracosahepta-2,6,9,12,15,18,21-enoyl- CoA <=> (6Z,9Z,12Z,15Z,18Z,21Z)-3-Hydroxytetracosahexa-6,9,12,15,18,21- enoyl-CoA in the intracellular. R07935 (EC 4.2.1.-, 4.2.1.74), encoded by MAF_08690.

Genes: MAF_08340, MAF_11090, MAF_02430, MAF_13740, MAF_35150, MAF_35710, MAF_25390, MAF_08690, MAF_16300, MAF_26230, MetaCyc_GJCK_3265_MONOMER